Cell Envelope Biosynthesis in an organism or community that the file does not name (part 2 of 3)
Subsystem of target_model_Cluster04_nrps (kaist-sbml/gem), a genome-scale metabolic model of an organism or community that the file does not name. It holds 228 reactions and 83 genes.

81. 3-oxoacyl-[acyl-carrier-protein] reductase (iso-C14:0) (3OARi140)
   NADPH + 3-Oxoisotetradecanoyl-[acyl-carrier protein] + H+ <-> (R)-3-Hydroxyisotetradecanoyl-[acyl-carrier protein] + NADP+  (cytoplasm)
   Genes: SAP1_RS18925 or SAP1_RS36100 or SAP1_RS10165 or SAP1_RS31685 or SAP1_RS33310 or SAP1_RS34140 or SAP1_RS18390 or SAP1_RS31985 or SAP1_RS34650 or SAP1_RS12505 or SAP1_RS18925 or SAP1_RS36100 or SAP1_RS32025 or SAP1_RS10165 or SAP1_RS13080 or SAP1_RS33310 or SAP1_RS34140 or SAP1_RS30350 or SAP1_RS12505 or SAP1_RS33175 or SAP1_RS37075 or SAP1_RS05195 or SAP1_RS10165

82. 3-hydroxyacyl-[acyl-carrier-protein] dehydratase (iso-C14:0) (3HADi140)
   (R)-3-Hydroxyisotetradecanoyl-[acyl-carrier protein] -> H2O + trans-isoetradec-2-enoyl-[acyl-carrier protein]  (cytoplasm)

83. enoyl-[acyl-carrier-protein] reductase (NADH) (iso-C14:0) (EARi140x)
   H+ + NADH + trans-isoetradec-2-enoyl-[acyl-carrier protein] -> NAD+ + Isomyristoyl-ACP (iso-C14:0ACP)  (cytoplasm)
   Genes: SAP1_RS12040 or SAP1_RS33315

84. 3-oxoacyl-[acyl-carrier-protein] synthase (iso-C16:0) (3OASi160)
   Isomyristoyl-ACP (iso-C14:0ACP) + H+ + Malonyl-[acyl-carrier protein] -> acyl carrier protein + CO2 + 3-Oxoisohexadecanoyl-[acyl-carrier protein]  (cytoplasm)
   Genes: SAP1_RS14805 or SAP1_RS12450 or SAP1_RS29905 or SAP1_RS18985 or SAP1_RS15360 or SAP1_RS12025 or SAP1_RS14805 or SAP1_RS14810 or SAP1_RS18960 or SAP1_RS12450 or SAP1_RS29905 or SAP1_RS18985 or SAP1_RS12445 or SAP1_RS15360 or SAP1_RS12025 or SAP1_RS00960

85. 3-oxoacyl-[acyl-carrier-protein] reductase (iso-C16:0) (3OARi160)
   NADPH + H+ + 3-Oxoisohexadecanoyl-[acyl-carrier protein] <-> NADP+ + R-3-hydroxyisopalmitoyl-[acyl-carrier protein]  (cytoplasm)
   Genes: SAP1_RS18925 or SAP1_RS36100 or SAP1_RS10165 or SAP1_RS31685 or SAP1_RS33310 or SAP1_RS34140 or SAP1_RS18390 or SAP1_RS31985 or SAP1_RS34650 or SAP1_RS12505 or SAP1_RS18925 or SAP1_RS36100 or SAP1_RS32025 or SAP1_RS10165 or SAP1_RS13080 or SAP1_RS33310 or SAP1_RS34140 or SAP1_RS30350 or SAP1_RS12505 or SAP1_RS33175 or SAP1_RS37075 or SAP1_RS05195 or SAP1_RS10165

86. 3-hydroxyacyl-[acyl-carrier-protein] dehydratase (iso-C16:0) (3HADi160)
   R-3-hydroxyisopalmitoyl-[acyl-carrier protein] -> H2O + trans-isohexadec-2-enoyl-[acyl-carrier protein]  (cytoplasm)

87. enoyl-[acyl-carrier-protein] reductase (NADH) (iso-C16:0) (EARi160x)
   H+ + NADH + trans-isohexadec-2-enoyl-[acyl-carrier protein] -> Isopalmitoyl-ACP (iso-C16:0ACP) + NAD+  (cytoplasm)
   Genes: SAP1_RS12040 or SAP1_RS33315

88. 3-oxoacyl-[acyl-carrier-protein] synthase (iso-C18:0) (3OASi180)
   H+ + Malonyl-[acyl-carrier protein] + Isopalmitoyl-ACP (iso-C16:0ACP) -> acyl carrier protein + 3-Oxoisooctadecanoyl-[acyl-carrier protein] + CO2  (cytoplasm)
   Genes: SAP1_RS14805 or SAP1_RS12450 or SAP1_RS29905 or SAP1_RS18985 or SAP1_RS15360 or SAP1_RS12025 or SAP1_RS14805 or SAP1_RS14810 or SAP1_RS18960 or SAP1_RS12450 or SAP1_RS29905 or SAP1_RS18985 or SAP1_RS12445 or SAP1_RS15360 or SAP1_RS12025 or SAP1_RS00960

89. 3-oxoacyl-[acyl-carrier-protein] reductase (iso-C18:0) (3OARi180)
   H+ + 3-Oxoisooctadecanoyl-[acyl-carrier protein] + NADPH <-> NADP+ + (R)-3-Hydroxyisooctadecanoyl-[acyl-carrier protein]  (cytoplasm)
   Genes: SAP1_RS18925 or SAP1_RS36100 or SAP1_RS10165 or SAP1_RS31685 or SAP1_RS33310 or SAP1_RS34140 or SAP1_RS18390 or SAP1_RS31985 or SAP1_RS34650 or SAP1_RS12505 or SAP1_RS18925 or SAP1_RS36100 or SAP1_RS32025 or SAP1_RS10165 or SAP1_RS13080 or SAP1_RS33310 or SAP1_RS34140 or SAP1_RS30350 or SAP1_RS12505 or SAP1_RS33175 or SAP1_RS37075 or SAP1_RS05195 or SAP1_RS10165

90. enoyl-[acyl-carrier-protein] reductase (NADPH) (iso-C16:0) (EARi160y)
   H+ + trans-isohexadec-2-enoyl-[acyl-carrier protein] + NADPH -> NADP+ + Isopalmitoyl-ACP (iso-C16:0ACP)  (cytoplasm)
   Genes: SAP1_RS12040 or SAP1_RS33315

91. enoyl-[acyl-carrier-protein] reductase (NADPH) (iso-C14:0) (EARi140y)
   H+ + trans-isoetradec-2-enoyl-[acyl-carrier protein] + NADPH -> NADP+ + Isomyristoyl-ACP (iso-C14:0ACP)  (cytoplasm)
   Genes: SAP1_RS12040 or SAP1_RS33315

92. enoyl-[acyl-carrier-protein] reductase (NADPH) (iso-C12:0) (EARi120y)
   NADPH + H+ + trans-isododec-2-enoyl-[acyl-carrier protein] -> Isododecanoyl-ACP (iso-C12:0ACP) + NADP+  (cytoplasm)
   Genes: SAP1_RS12040 or SAP1_RS33315

93. enoyl-[acyl-carrier-protein] reductase (NADPH) (iso-C10:0) (EARi100y)
   NADPH + trans-isodec-2-enoyl-[acyl-carrier protein] + H+ -> NADP+ + Isodecanoyl-ACP (iso-C10:0ACP)  (cytoplasm)
   Genes: SAP1_RS12040 or SAP1_RS33315

94. enoyl-[acyl-carrier-protein] reductase (NADPH) (iso-C8:0) (EARi80y)
   NADPH + trans-isooct-2-enoyl-[acyl-carrier protein] + H+ -> NADP+ + Isooctanoyl-ACP (iso-C8:0ACP)  (cytoplasm)
   Genes: SAP1_RS12040 or SAP1_RS33315

95. enoyl-[acyl-carrier-protein] reductase (NADPH) (iso-C6:0) (EARi60y)
   NADPH + trans-isohex-2-enoyl-[acyl-carrier protein] + H+ -> Isohexanoyl-ACP (iso-C6:0ACP) + NADP+  (cytoplasm)
   Genes: SAP1_RS12040 or SAP1_RS33315

96. 3-oxoacyl-[acyl-carrier-protein] synthase (iso-C7:0) (3OASi70)
   H+ + Isovaleryl-ACP (iso-C5:0ACP) + Malonyl-[acyl-carrier protein] -> CO2 + 3-Oxoisoheptanoyl-[acyl-carrier protein] + acyl carrier protein  (cytoplasm)
   Genes: SAP1_RS14805 or SAP1_RS12450 or SAP1_RS29905 or SAP1_RS18985 or SAP1_RS15360 or SAP1_RS12025 or SAP1_RS14805 or SAP1_RS14810 or SAP1_RS18960 or SAP1_RS12450 or SAP1_RS29905 or SAP1_RS18985 or SAP1_RS12445 or SAP1_RS15360 or SAP1_RS12025 or SAP1_RS00960

97. 3-oxoacyl-[acyl-carrier-protein] reductase (iso-C7:0) (3OARi70)
   NADPH + 3-Oxoisoheptanoyl-[acyl-carrier protein] + H+ <-> NADP+ + (R)-3-Hydroxyisoheptanoyl-[acyl-carrier protein]  (cytoplasm)
   Genes: SAP1_RS18925 or SAP1_RS36100 or SAP1_RS10165 or SAP1_RS31685 or SAP1_RS33310 or SAP1_RS34140 or SAP1_RS18390 or SAP1_RS31985 or SAP1_RS34650 or SAP1_RS12505 or SAP1_RS18925 or SAP1_RS36100 or SAP1_RS32025 or SAP1_RS10165 or SAP1_RS13080 or SAP1_RS33310 or SAP1_RS34140 or SAP1_RS30350 or SAP1_RS12505 or SAP1_RS33175 or SAP1_RS37075 or SAP1_RS05195 or SAP1_RS10165

98. 3-hydroxyacyl-[acyl-carrier-protein] dehydratase (iso-C7:0) (3HADi70)
   (R)-3-Hydroxyisoheptanoyl-[acyl-carrier protein] -> H2O + trans-isohep-2-enoyl-[acyl-carrier protein]  (cytoplasm)

99. enoyl-[acyl-carrier-protein] reductase (NADH) (iso-C7:0) (EARi70x)
   H+ + NADH + trans-isohep-2-enoyl-[acyl-carrier protein] -> NAD+ + Isoheptanoyl-ACP (iso-C7:0ACP)  (cytoplasm)
   Genes: SAP1_RS12040 or SAP1_RS33315

100. 3-oxoacyl-[acyl-carrier-protein] synthase (iso-C9:0) (3OASi90)
   H+ + Isoheptanoyl-ACP (iso-C7:0ACP) + Malonyl-[acyl-carrier protein] -> acyl carrier protein + 3-Oxoisononanoyl-[acyl-carrier protein] + CO2  (cytoplasm)
   Genes: SAP1_RS14805 or SAP1_RS12450 or SAP1_RS29905 or SAP1_RS18985 or SAP1_RS15360 or SAP1_RS12025 or SAP1_RS14805 or SAP1_RS14810 or SAP1_RS18960 or SAP1_RS12450 or SAP1_RS29905 or SAP1_RS18985 or SAP1_RS12445 or SAP1_RS15360 or SAP1_RS12025 or SAP1_RS00960

101. 3-oxoacyl-[acyl-carrier-protein] reductase (iso-C9:0) (3OARi90)
   NADPH + H+ + 3-Oxoisononanoyl-[acyl-carrier protein] <-> NADP+ + (R)-3-Hydroxyisononanoyl-[acyl-carrier protein]  (cytoplasm)
   Genes: SAP1_RS18925 or SAP1_RS36100 or SAP1_RS10165 or SAP1_RS31685 or SAP1_RS33310 or SAP1_RS34140 or SAP1_RS18390 or SAP1_RS31985 or SAP1_RS34650 or SAP1_RS12505 or SAP1_RS18925 or SAP1_RS36100 or SAP1_RS32025 or SAP1_RS10165 or SAP1_RS13080 or SAP1_RS33310 or SAP1_RS34140 or SAP1_RS30350 or SAP1_RS12505 or SAP1_RS33175 or SAP1_RS37075 or SAP1_RS05195 or SAP1_RS10165

102. 3-hydroxyacyl-[acyl-carrier-protein] dehydratase (iso-C9:0) (3HADi90)
   (R)-3-Hydroxyisononanoyl-[acyl-carrier protein] -> H2O + trans-isonon-2-enoyl-[acyl-carrier protein]  (cytoplasm)

103. enoyl-[acyl-carrier-protein] reductase (NADH) (iso-C9:0) (EARi90x)
   trans-isonon-2-enoyl-[acyl-carrier protein] + NADH + H+ -> Isononanoyl-ACP (iso-C9:0ACP) + NAD+  (cytoplasm)
   Genes: SAP1_RS12040 or SAP1_RS33315

104. 3-oxoacyl-[acyl-carrier-protein] synthase (iso-C11:0) (3OASi110)
   Isononanoyl-ACP (iso-C9:0ACP) + H+ + Malonyl-[acyl-carrier protein] -> acyl carrier protein + CO2 + 3-Oxoisoundecanoyl-[acyl-carrier protein]  (cytoplasm)
   Genes: SAP1_RS14805 or SAP1_RS12450 or SAP1_RS29905 or SAP1_RS18985 or SAP1_RS15360 or SAP1_RS12025 or SAP1_RS14805 or SAP1_RS14810 or SAP1_RS18960 or SAP1_RS12450 or SAP1_RS29905 or SAP1_RS18985 or SAP1_RS12445 or SAP1_RS15360 or SAP1_RS12025 or SAP1_RS00960

105. 3-oxoacyl-[acyl-carrier-protein] reductase (iso-C11:0) (3OARi110)
   NADPH + 3-Oxoisoundecanoyl-[acyl-carrier protein] + H+ <-> NADP+ + (R)-3-Hydroxyisoundecanoyl-[acyl-carrier protein]  (cytoplasm)
   Genes: SAP1_RS18925 or SAP1_RS36100 or SAP1_RS10165 or SAP1_RS31685 or SAP1_RS33310 or SAP1_RS34140 or SAP1_RS18390 or SAP1_RS31985 or SAP1_RS34650 or SAP1_RS12505 or SAP1_RS18925 or SAP1_RS36100 or SAP1_RS32025 or SAP1_RS10165 or SAP1_RS13080 or SAP1_RS33310 or SAP1_RS34140 or SAP1_RS30350 or SAP1_RS12505 or SAP1_RS33175 or SAP1_RS37075 or SAP1_RS05195 or SAP1_RS10165

106. 3-hydroxyacyl-[acyl-carrier-protein] dehydratase (iso-C11:0) (3HADi110)
   (R)-3-Hydroxyisoundecanoyl-[acyl-carrier protein] -> H2O + trans-isoundec-2-enoyl-[acyl-carrier protein]  (cytoplasm)

107. enoyl-[acyl-carrier-protein] reductase (NADH) (iso-C11:0) (EARi110x)
   H+ + NADH + trans-isoundec-2-enoyl-[acyl-carrier protein] -> Isoundecanoyl-ACP (iso-C11:0ACP) + NAD+  (cytoplasm)
   Genes: SAP1_RS12040 or SAP1_RS33315

108. 3-oxoacyl-[acyl-carrier-protein] synthase (iso-C13:0) (3OASi130)
   H+ + Isoundecanoyl-ACP (iso-C11:0ACP) + Malonyl-[acyl-carrier protein] -> acyl carrier protein + 3-Oxoisotridecanoyl-[acyl-carrier protein] + CO2  (cytoplasm)
   Genes: SAP1_RS14805 or SAP1_RS12450 or SAP1_RS29905 or SAP1_RS18985 or SAP1_RS15360 or SAP1_RS12025 or SAP1_RS14805 or SAP1_RS14810 or SAP1_RS18960 or SAP1_RS12450 or SAP1_RS29905 or SAP1_RS18985 or SAP1_RS12445 or SAP1_RS15360 or SAP1_RS12025 or SAP1_RS00960

109. 3-oxoacyl-[acyl-carrier-protein] reductase (iso-C13:0) (3OARi130)
   H+ + 3-Oxoisotridecanoyl-[acyl-carrier protein] + NADPH <-> NADP+ + (R)-3-Hydroxyisotridecanoyl-[acyl-carrier protein]  (cytoplasm)
   Genes: SAP1_RS18925 or SAP1_RS36100 or SAP1_RS10165 or SAP1_RS31685 or SAP1_RS33310 or SAP1_RS34140 or SAP1_RS18390 or SAP1_RS31985 or SAP1_RS34650 or SAP1_RS12505 or SAP1_RS18925 or SAP1_RS36100 or SAP1_RS32025 or SAP1_RS10165 or SAP1_RS13080 or SAP1_RS33310 or SAP1_RS34140 or SAP1_RS30350 or SAP1_RS12505 or SAP1_RS33175 or SAP1_RS37075 or SAP1_RS05195 or SAP1_RS10165

110. 3-hydroxyacyl-[acyl-carrier-protein] dehydratase (iso-C13:0) (3HADi130)
   (R)-3-Hydroxyisotridecanoyl-[acyl-carrier protein] -> trans-isotridec-2-enoyl-[acyl-carrier protein] + H2O  (cytoplasm)

111. enoyl-[acyl-carrier-protein] reductase (NADH) (iso-C13:0) (EARi130x)
   trans-isotridec-2-enoyl-[acyl-carrier protein] + NADH + H+ -> Isotridecanoyl-ACP (iso-C13:0ACP) + NAD+  (cytoplasm)
   Genes: SAP1_RS12040 or SAP1_RS33315

112. 3-oxoacyl-[acyl-carrier-protein] synthase (iso-C15:0) (3OASi150)
   H+ + Isotridecanoyl-ACP (iso-C13:0ACP) + Malonyl-[acyl-carrier protein] -> 3-Oxoisopentadecanoyl-[acyl-carrier protein] + CO2 + acyl carrier protein  (cytoplasm)
   Genes: SAP1_RS14805 or SAP1_RS12450 or SAP1_RS29905 or SAP1_RS18985 or SAP1_RS15360 or SAP1_RS12025 or SAP1_RS14805 or SAP1_RS14810 or SAP1_RS18960 or SAP1_RS12450 or SAP1_RS29905 or SAP1_RS18985 or SAP1_RS12445 or SAP1_RS15360 or SAP1_RS12025 or SAP1_RS00960

113. 3-oxoacyl-[acyl-carrier-protein] reductase (iso-C15:0) (3OARi150)
   H+ + NADPH + 3-Oxoisopentadecanoyl-[acyl-carrier protein] <-> NADP+ + (R)-3-Hydroxyisopentadecanoyl-[acyl-carrier protein]  (cytoplasm)
   Genes: SAP1_RS18925 or SAP1_RS36100 or SAP1_RS10165 or SAP1_RS31685 or SAP1_RS33310 or SAP1_RS34140 or SAP1_RS18390 or SAP1_RS31985 or SAP1_RS34650 or SAP1_RS12505 or SAP1_RS18925 or SAP1_RS36100 or SAP1_RS32025 or SAP1_RS10165 or SAP1_RS13080 or SAP1_RS33310 or SAP1_RS34140 or SAP1_RS30350 or SAP1_RS12505 or SAP1_RS33175 or SAP1_RS37075 or SAP1_RS05195 or SAP1_RS10165

114. 3-hydroxyacyl-[acyl-carrier-protein] dehydratase (iso-C15:0) (3HADi150)
   (R)-3-Hydroxyisopentadecanoyl-[acyl-carrier protein] -> trans-isopentadec-2-enoyl-[acyl-carrier protein] + H2O  (cytoplasm)

115. enoyl-[acyl-carrier-protein] reductase (NADH) (iso-C15:0) (EARi150x)
   trans-isopentadec-2-enoyl-[acyl-carrier protein] + NADH + H+ -> NAD+ + Isopentadecanoyl-ACP (iso-C15:0ACP)  (cytoplasm)
   Genes: SAP1_RS12040 or SAP1_RS33315

116. 3-oxoacyl-[acyl-carrier-protein] synthase (iso-C17:0) (3OASi170)
   H+ + Malonyl-[acyl-carrier protein] + Isopentadecanoyl-ACP (iso-C15:0ACP) -> acyl carrier protein + 3-Oxoisoheptadecanoyl-[acyl-carrier protein] + CO2  (cytoplasm)
   Genes: SAP1_RS14805 or SAP1_RS12450 or SAP1_RS29905 or SAP1_RS18985 or SAP1_RS15360 or SAP1_RS12025 or SAP1_RS14805 or SAP1_RS14810 or SAP1_RS18960 or SAP1_RS12450 or SAP1_RS29905 or SAP1_RS18985 or SAP1_RS12445 or SAP1_RS15360 or SAP1_RS12025 or SAP1_RS00960

117. 3-oxoacyl-[acyl-carrier-protein] reductase (iso-C17:0) (3OARi170)
   NADPH + H+ + 3-Oxoisoheptadecanoyl-[acyl-carrier protein] <-> NADP+ + (R)-3-Hydroxyisoheptadecanoyl-[acyl-carrier protein]  (cytoplasm)
   Genes: SAP1_RS18925 or SAP1_RS36100 or SAP1_RS10165 or SAP1_RS31685 or SAP1_RS33310 or SAP1_RS34140 or SAP1_RS18390 or SAP1_RS31985 or SAP1_RS34650 or SAP1_RS12505 or SAP1_RS18925 or SAP1_RS36100 or SAP1_RS32025 or SAP1_RS10165 or SAP1_RS13080 or SAP1_RS33310 or SAP1_RS34140 or SAP1_RS30350 or SAP1_RS12505 or SAP1_RS33175 or SAP1_RS37075 or SAP1_RS05195 or SAP1_RS10165

118. 3-hydroxyacyl-[acyl-carrier-protein] dehydratase (iso-C17:0) (3HADi170)
   (R)-3-Hydroxyisoheptadecanoyl-[acyl-carrier protein] -> H2O + trans-isoheptadec-2-enoyl-[acyl-carrier protein]  (cytoplasm)

119. enoyl-[acyl-carrier-protein] reductase (NADH) (iso-C17:0) (EARi170x)
   H+ + trans-isoheptadec-2-enoyl-[acyl-carrier protein] + NADH -> Isoheptadecanoyl-ACP (iso-C17:0ACP) + NAD+  (cytoplasm)
   Genes: SAP1_RS12040 or SAP1_RS33315

120. enoyl-[acyl-carrier-protein] reductase (NADPH) (iso-C17:0) (EARi170y)
   H+ + trans-isoheptadec-2-enoyl-[acyl-carrier protein] + NADPH -> NADP+ + Isoheptadecanoyl-ACP (iso-C17:0ACP)  (cytoplasm)
   Genes: SAP1_RS12040 or SAP1_RS33315

121. enoyl-[acyl-carrier-protein] reductase (NADPH) (iso-C15:0) (EARi150y)
   H+ + trans-isopentadec-2-enoyl-[acyl-carrier protein] + NADPH -> NADP+ + Isopentadecanoyl-ACP (iso-C15:0ACP)  (cytoplasm)
   Genes: SAP1_RS12040 or SAP1_RS33315

122. enoyl-[acyl-carrier-protein] reductase (NADPH) (iso-C13:0) (EARi130y)
   H+ + NADPH + trans-isotridec-2-enoyl-[acyl-carrier protein] -> Isotridecanoyl-ACP (iso-C13:0ACP) + NADP+  (cytoplasm)
   Genes: SAP1_RS12040 or SAP1_RS33315

123. enoyl-[acyl-carrier-protein] reductase (NADPH) (iso-C11:0) (EARi110y)
   NADPH + trans-isoundec-2-enoyl-[acyl-carrier protein] + H+ -> Isoundecanoyl-ACP (iso-C11:0ACP) + NADP+  (cytoplasm)
   Genes: SAP1_RS12040 or SAP1_RS33315

124. enoyl-[acyl-carrier-protein] reductase (NADPH) (iso-C9:0) (EARi90y)
   H+ + NADPH + trans-isonon-2-enoyl-[acyl-carrier protein] -> Isononanoyl-ACP (iso-C9:0ACP) + NADP+  (cytoplasm)
   Genes: SAP1_RS12040 or SAP1_RS33315

125. enoyl-[acyl-carrier-protein] reductase (NADPH) (iso-C7:0) (EARi70y)
   NADPH + trans-isohep-2-enoyl-[acyl-carrier protein] + H+ -> NADP+ + Isoheptanoyl-ACP (iso-C7:0ACP)  (cytoplasm)
   Genes: SAP1_RS12040 or SAP1_RS33315

126. D-alanine-D-alanine ligase (ALAALA)
   ATP + 2 D-Alanine -> H+ + Phosphate + ADP + D-Alanyl-D-alanine  (cytoplasm)
   Genes: SAP1_RS13985

127. UDP-N-acetylmuramoyl-L-alanyl-D-glutamyl-meso-2,6-diaminopimeloyl-D-alanyl-D-alanine synthetase (UGMDDS), EC 6.3.2.10
   UDP-N-acetylmuramoyl-L-alanyl-D-gamma-glutamyl-meso-2,6-diaminopimelate + ATP + D-Alanyl-D-alanine -> H+ + UDP-N-acetylmuramoyl-L-alanyl-D-glutamyl-meso-2,6-diaminopimeloyl-D-alanyl-D-alanine + Phosphate + ADP  (cytoplasm)
   Genes: SAP1_RS31580

128. phospho-N-acetylmuramoyl-pentapeptide-transferase (meso-2,6-diaminopimelate) (PAPPT3), EC 2.7.8.13
   UDP-N-acetylmuramoyl-L-alanyl-D-glutamyl-meso-2,6-diaminopimeloyl-D-alanyl-D-alanine + Undecaprenyl phosphate -> Undecaprenyl-diphospho-N-acetylmuramoyl-L-alanyl-D-glutamyl-meso-2,6-diaminopimeloyl-D-alanyl-D-alanine + UMP  (cytoplasm)
   Genes: SAP1_RS31585

129. UDP-N-acetylglucosamine-N-acetylmuramyl-(pentapeptide)pyrophosphoryl-undecaprenol N-acetylglucosamine transferase (UAGPT3), EC 2.4.1.227
   Undecaprenyl-diphospho-N-acetylmuramoyl-L-alanyl-D-glutamyl-meso-2,6-diaminopimeloyl-D-alanyl-D-alanine + UDP-N-acetyl-D-glucosamine -> Undecaprenyl-diphospho-N-acetylmuramoyl-(N-acetylglucosamine)-L-ala-D-glu-meso-2,6-diaminopimeloyl-D-ala-D-ala + UDP + H+  (cytoplasm)
   Genes: SAP1_RS31600

130. D-alanine-D-lactate ligase (ALALAC)
   ATP + D-Alanine + D-Lactate -> H+ + D-Alanyl-D-lactate + Phosphate + ADP  (cytoplasm)
   Genes: SAP1_RS13985

131. enoyl-[acyl-carrier-protein] reductase (NADH) (n-C17:0) (EAR170x)
   H+ + trans-heptadec-2-enoyl-[acyl-carrier protein] + NADH -> Heptadecanoyl-ACP (n-C17:0ACP) + NAD+  (cytoplasm)
   Genes: SAP1_RS12040 or SAP1_RS33315

132. enoyl-[acyl-carrier-protein] reductase (NADPH) (n-C17:0) (EAR170y)
   NADPH + H+ + trans-heptadec-2-enoyl-[acyl-carrier protein] -> NADP+ + Heptadecanoyl-ACP (n-C17:0ACP)  (cytoplasm)
   Genes: SAP1_RS12040 or SAP1_RS33315

133. enoyl-[acyl-carrier-protein] reductase (NADH) (n-C18:0) (EAR180x), EC 1.3.1.9
   H+ + trans-octadec-2-enoyl-[acyl-carrier protein] + NADH -> NAD+ + Octadecanoyl-ACP (n-C18:0ACP)  (cytoplasm)
   Genes: SAP1_RS12040 or SAP1_RS33315

134. enoyl-[acyl-carrier-protein] reductase (NADPH) (n-C18:0) (EAR180y), EC 1.3.1.10
   NADPH + trans-octadec-2-enoyl-[acyl-carrier protein] + H+ -> NADP+ + Octadecanoyl-ACP (n-C18:0ACP)  (cytoplasm)
   Genes: SAP1_RS12040 or SAP1_RS33315

135. enoyl-[acyl-carrier-protein] reductase (NADH) (n-C18:1) (EAR181x), EC 1.3.1.9
   NADH + trans-3-cis-11-vacceoyl-[acyl-carrier protein] + H+ -> cis-octadec-11-enoyl-[acyl-carrier protein] (n-C18:1) + NAD+  (cytoplasm)
   Genes: SAP1_RS12040 or SAP1_RS33315

136. enoyl-[acyl-carrier-protein] reductase (NADPH) (n-C18:1) (EAR181y), EC 1.3.1.10
   H+ + trans-3-cis-11-vacceoyl-[acyl-carrier protein] + NADPH -> NADP+ + cis-octadec-11-enoyl-[acyl-carrier protein] (n-C18:1)  (cytoplasm)
   Genes: SAP1_RS12040 or SAP1_RS33315

137. enoyl-[acyl-carrier-protein] reductase (NADH) (n-C4:0) (EAR40x), EC 2.3.1.-
   H+ + But-2-enoyl-[acyl-carrier protein] + NADH -> Butyryl-ACP (n-C4:0ACP) + NAD+  (cytoplasm)
   Genes: SAP1_RS12040 or SAP1_RS33315

138. 3-oxoacyl-[acyl-carrier-protein] synthase (n-C6:0) (3OAS60), EC 2.3.1.86
   H+ + Butyryl-ACP (n-C4:0ACP) + Malonyl-[acyl-carrier protein] -> 3-Oxohexanoyl-[acyl-carrier protein] + CO2 + acyl carrier protein  (cytoplasm)
   Genes: SAP1_RS14805 or SAP1_RS12450 or SAP1_RS29905 or SAP1_RS18985 or SAP1_RS15360 or SAP1_RS12025 or SAP1_RS14805 or SAP1_RS14810 or SAP1_RS18960 or SAP1_RS12450 or SAP1_RS29905 or SAP1_RS18985 or SAP1_RS12445 or SAP1_RS15360 or SAP1_RS12025 or SAP1_RS00960

139. 3-oxoacyl-[acyl-carrier-protein] reductase (n-C6:0) (3OAR60), EC 1.1.1.100, 2.3.1.-, 2.3.1.85
   H+ + NADPH + 3-Oxohexanoyl-[acyl-carrier protein] <-> NADP+ + (R)-3-Hydroxyhexanoyl-[acyl-carrier protein]  (cytoplasm)
   Genes: SAP1_RS18925 or SAP1_RS36100 or SAP1_RS10165 or SAP1_RS31685 or SAP1_RS33310 or SAP1_RS34140 or SAP1_RS18390 or SAP1_RS31985 or SAP1_RS34650 or SAP1_RS12505 or SAP1_RS18925 or SAP1_RS36100 or SAP1_RS32025 or SAP1_RS10165 or SAP1_RS13080 or SAP1_RS33310 or SAP1_RS34140 or SAP1_RS30350 or SAP1_RS12505 or SAP1_RS33175 or SAP1_RS37075 or SAP1_RS05195 or SAP1_RS10165

140. 3-hydroxyacyl-[acyl-carrier-protein] dehydratase (n-C6:0) (3HAD60), EC 2.3.1.-, 2.3.1.85, 2.3.1.86
   (R)-3-Hydroxyhexanoyl-[acyl-carrier protein] -> H2O + trans-Hex-2-enoyl-[acyl-carrier protein]  (cytoplasm)

141. enoyl-[acyl-carrier-protein] reductase (NADH) (n-C6:0) (EAR60x), EC 2.3.1.-
   H+ + trans-Hex-2-enoyl-[acyl-carrier protein] + NADH -> Hexanoyl-ACP (n-C6:0ACP) + NAD+  (cytoplasm)
   Genes: SAP1_RS12040 or SAP1_RS33315

142. 3-oxoacyl-[acyl-carrier-protein] synthase (n-C8:0) (3OAS80), EC 2.3.1.86
   H+ + Malonyl-[acyl-carrier protein] + Hexanoyl-ACP (n-C6:0ACP) -> acyl carrier protein + 3-Oxooctanoyl-[acyl-carrier protein] + CO2  (cytoplasm)
   Genes: SAP1_RS14805 or SAP1_RS12450 or SAP1_RS29905 or SAP1_RS18985 or SAP1_RS15360 or SAP1_RS12025 or SAP1_RS14805 or SAP1_RS14810 or SAP1_RS18960 or SAP1_RS12450 or SAP1_RS29905 or SAP1_RS18985 or SAP1_RS12445 or SAP1_RS15360 or SAP1_RS12025 or SAP1_RS00960

143. 3-oxoacyl-[acyl-carrier-protein] reductase (n-C8:0) (3OAR80), EC 1.1.1.100, 2.3.1.-, 2.3.1.85
   NADPH + H+ + 3-Oxooctanoyl-[acyl-carrier protein] <-> NADP+ + (R)-3-Hydroxyoctanoyl-[acyl-carrier protein]  (cytoplasm)
   Genes: SAP1_RS18925 or SAP1_RS36100 or SAP1_RS10165 or SAP1_RS31685 or SAP1_RS33310 or SAP1_RS34140 or SAP1_RS18390 or SAP1_RS31985 or SAP1_RS34650 or SAP1_RS12505 or SAP1_RS18925 or SAP1_RS36100 or SAP1_RS32025 or SAP1_RS10165 or SAP1_RS13080 or SAP1_RS33310 or SAP1_RS34140 or SAP1_RS30350 or SAP1_RS12505 or SAP1_RS33175 or SAP1_RS37075 or SAP1_RS05195 or SAP1_RS10165

144. 3-hydroxyacyl-[acyl-carrier-protein] dehydratase (n-C8:0) (3HAD80), EC 2.3.1.-, 2.3.1.85, 2.3.1.86
   (R)-3-Hydroxyoctanoyl-[acyl-carrier protein] -> H2O + trans-Oct-2-enoyl-[acyl-carrier protein]  (cytoplasm)

145. enoyl-[acyl-carrier-protein] reductase (NADH) (n-C8:0) (EAR80x), EC 2.3.1.-
   H+ + NADH + trans-Oct-2-enoyl-[acyl-carrier protein] -> NAD+ + Octanoyl-ACP (n-C8:0ACP)  (cytoplasm)
   Genes: SAP1_RS12040 or SAP1_RS33315

146. 3-oxoacyl-[acyl-carrier-protein] synthase (n-C10:0) (3OAS100), EC 2.3.1.86
   H+ + Malonyl-[acyl-carrier protein] + Octanoyl-ACP (n-C8:0ACP) -> acyl carrier protein + 3-Oxodecanoyl-[acyl-carrier protein] + CO2  (cytoplasm)
   Genes: SAP1_RS14805 or SAP1_RS12450 or SAP1_RS29905 or SAP1_RS18985 or SAP1_RS15360 or SAP1_RS12025 or SAP1_RS14805 or SAP1_RS14810 or SAP1_RS18960 or SAP1_RS12450 or SAP1_RS29905 or SAP1_RS18985 or SAP1_RS12445 or SAP1_RS15360 or SAP1_RS12025 or SAP1_RS00960

147. 3-oxoacyl-[acyl-carrier-protein] reductase (n-C10:0) (3OAR100), EC 1.1.1.100, 2.3.1.-, 2.3.1.85
   H+ + 3-Oxodecanoyl-[acyl-carrier protein] + NADPH <-> NADP+ + (R)-3-Hydroxydecanoyl-[acyl-carrier protein]  (cytoplasm)
   Genes: SAP1_RS18925 or SAP1_RS36100 or SAP1_RS10165 or SAP1_RS31685 or SAP1_RS33310 or SAP1_RS34140 or SAP1_RS18390 or SAP1_RS31985 or SAP1_RS34650 or SAP1_RS12505 or SAP1_RS18925 or SAP1_RS36100 or SAP1_RS32025 or SAP1_RS10165 or SAP1_RS13080 or SAP1_RS33310 or SAP1_RS34140 or SAP1_RS30350 or SAP1_RS12505 or SAP1_RS33175 or SAP1_RS37075 or SAP1_RS05195 or SAP1_RS10165

148. 3-hydroxyacyl-[acyl-carrier-protein] dehydratase (n-C10:0) (3HAD100), EC 2.3.1.-, 2.3.1.85, 2.3.1.86
   (R)-3-Hydroxydecanoyl-[acyl-carrier protein] -> trans-Dec-2-enoyl-[acyl-carrier protein] + H2O  (cytoplasm)

149. enoyl-[acyl-carrier-protein] reductase (NADH) (n-C10:0) (EAR100x), EC 2.3.1.-
   H+ + trans-Dec-2-enoyl-[acyl-carrier protein] + NADH -> NAD+ + Decanoyl-ACP (n-C10:0ACP)  (cytoplasm)
   Genes: SAP1_RS12040 or SAP1_RS33315

150. 3-oxoacyl-[acyl-carrier-protein] synthase (n-C12:0) (3OAS120), EC 2.3.1.86
   H+ + Decanoyl-ACP (n-C10:0ACP) + Malonyl-[acyl-carrier protein] -> acyl carrier protein + 3-Oxododecanoyl-[acyl-carrier protein] + CO2  (cytoplasm)
   Genes: SAP1_RS14805 or SAP1_RS12450 or SAP1_RS29905 or SAP1_RS18985 or SAP1_RS15360 or SAP1_RS12025 or SAP1_RS14805 or SAP1_RS14810 or SAP1_RS18960 or SAP1_RS12450 or SAP1_RS29905 or SAP1_RS18985 or SAP1_RS12445 or SAP1_RS15360 or SAP1_RS12025 or SAP1_RS00960

151. 3-oxoacyl-[acyl-carrier-protein] reductase (n-C12:0) (3OAR120), EC 1.1.1.100, 2.3.1.-, 2.3.1.85
   H+ + NADPH + 3-Oxododecanoyl-[acyl-carrier protein] <-> (R)-3-Hydroxydodecanoyl-[acyl-carrier protein] + NADP+  (cytoplasm)
   Genes: SAP1_RS18925 or SAP1_RS36100 or SAP1_RS10165 or SAP1_RS31685 or SAP1_RS33310 or SAP1_RS34140 or SAP1_RS18390 or SAP1_RS31985 or SAP1_RS34650 or SAP1_RS12505 or SAP1_RS18925 or SAP1_RS36100 or SAP1_RS32025 or SAP1_RS10165 or SAP1_RS13080 or SAP1_RS33310 or SAP1_RS34140 or SAP1_RS30350 or SAP1_RS12505 or SAP1_RS33175 or SAP1_RS37075 or SAP1_RS05195 or SAP1_RS10165

152. 3-hydroxyacyl-[acyl-carrier-protein] dehydratase (n-C12:0) (3HAD120), EC 2.3.1.-, 2.3.1.85, 2.3.1.86
   (R)-3-Hydroxydodecanoyl-[acyl-carrier protein] -> trans-Dodec-2-enoyl-[acyl-carrier protein] + H2O  (cytoplasm)

153. enoyl-[acyl-carrier-protein] reductase (NADH) (n-C12:0) (EAR120x), EC 2.3.1.-
   H+ + NADH + trans-Dodec-2-enoyl-[acyl-carrier protein] -> NAD+ + Dodecanoyl-ACP (n-C12:0ACP)  (cytoplasm)
   Genes: SAP1_RS12040 or SAP1_RS33315

154. 3-oxoacyl-[acyl-carrier-protein] synthase (n-C14:0) (3OAS140), EC 2.3.1.86
   H+ + Dodecanoyl-ACP (n-C12:0ACP) + Malonyl-[acyl-carrier protein] -> acyl carrier protein + 3-Oxotetradecanoyl-[acyl-carrier protein] + CO2  (cytoplasm)
   Genes: SAP1_RS14805 or SAP1_RS12450 or SAP1_RS29905 or SAP1_RS18985 or SAP1_RS15360 or SAP1_RS12025 or SAP1_RS14805 or SAP1_RS14810 or SAP1_RS18960 or SAP1_RS12450 or SAP1_RS29905 or SAP1_RS18985 or SAP1_RS12445 or SAP1_RS15360 or SAP1_RS12025 or SAP1_RS00960

155. 3-oxoacyl-[acyl-carrier-protein] reductase (n-C14:0) (3OAR140), EC 1.1.1.100, 2.3.1.-, 2.3.1.85
   NADPH + 3-Oxotetradecanoyl-[acyl-carrier protein] + H+ <-> NADP+ + (R)-3-Hydroxytetradecanoyl-[acyl-carrier protein]  (cytoplasm)
   Genes: SAP1_RS18925 or SAP1_RS36100 or SAP1_RS10165 or SAP1_RS31685 or SAP1_RS33310 or SAP1_RS34140 or SAP1_RS18390 or SAP1_RS31985 or SAP1_RS34650 or SAP1_RS12505 or SAP1_RS18925 or SAP1_RS36100 or SAP1_RS32025 or SAP1_RS10165 or SAP1_RS13080 or SAP1_RS33310 or SAP1_RS34140 or SAP1_RS30350 or SAP1_RS12505 or SAP1_RS33175 or SAP1_RS37075 or SAP1_RS05195 or SAP1_RS10165

156. 3-hydroxyacyl-[acyl-carrier-protein] dehydratase (n-C14:0) (3HAD140), EC 2.3.1.-, 2.3.1.85, 2.3.1.86
   (R)-3-Hydroxytetradecanoyl-[acyl-carrier protein] -> trans-Tetradec-2-enoyl-[acyl-carrier protein] + H2O  (cytoplasm)

157. enoyl-[acyl-carrier-protein] reductase (NADH) (n-C14:0) (EAR140x), EC 2.3.1.-
   H+ + NADH + trans-Tetradec-2-enoyl-[acyl-carrier protein] -> Myristoyl-ACP (n-C14:0ACP) + NAD+  (cytoplasm)
   Genes: SAP1_RS12040 or SAP1_RS33315

158. 3-oxoacyl-[acyl-carrier-protein] synthase (n-C16:0) (3OAS160), EC 2.3.1.86
   H+ + Myristoyl-ACP (n-C14:0ACP) + Malonyl-[acyl-carrier protein] -> acyl carrier protein + 3-Oxohexadecanoyl-[acyl-carrier protein] + CO2  (cytoplasm)
   Genes: SAP1_RS14805 or SAP1_RS12450 or SAP1_RS29905 or SAP1_RS18985 or SAP1_RS15360 or SAP1_RS12025 or SAP1_RS14805 or SAP1_RS14810 or SAP1_RS18960 or SAP1_RS12450 or SAP1_RS29905 or SAP1_RS18985 or SAP1_RS12445 or SAP1_RS15360 or SAP1_RS12025 or SAP1_RS00960

159. 3-oxoacyl-[acyl-carrier-protein] reductase (n-C16:0) (3OAR160), EC 1.1.1.100, 2.3.1.-, 2.3.1.85
   NADPH + H+ + 3-Oxohexadecanoyl-[acyl-carrier protein] <-> NADP+ + R-3-hydroxypalmitoyl-[acyl-carrier protein]  (cytoplasm)
   Genes: SAP1_RS18925 or SAP1_RS36100 or SAP1_RS10165 or SAP1_RS31685 or SAP1_RS33310 or SAP1_RS34140 or SAP1_RS18390 or SAP1_RS31985 or SAP1_RS34650 or SAP1_RS12505 or SAP1_RS18925 or SAP1_RS36100 or SAP1_RS32025 or SAP1_RS10165 or SAP1_RS13080 or SAP1_RS33310 or SAP1_RS34140 or SAP1_RS30350 or SAP1_RS12505 or SAP1_RS33175 or SAP1_RS37075 or SAP1_RS05195 or SAP1_RS10165

160. 3-hydroxyacyl-[acyl-carrier-protein] dehydratase (n-C16:0) (3HAD160), EC 2.3.1.-, 2.3.1.85, 2.3.1.86
   R-3-hydroxypalmitoyl-[acyl-carrier protein] -> trans-Hexadec-2-enoyl-[acyl-carrier protein] + H2O  (cytoplasm)

161. enoyl-[acyl-carrier-protein] reductase (NADH) (n-C16:0) (EAR160x), EC 1.3.1.9
   H+ + NADH + trans-Hexadec-2-enoyl-[acyl-carrier protein] -> Palmitoyl-ACP (n-C16:0ACP) + NAD+  (cytoplasm)
   Genes: SAP1_RS12040 or SAP1_RS33315

162. 3-oxoacyl-[acyl-carrier-protein] synthase (n-C18:0) (3OAS180), EC 2.3.1.41
   H+ + Palmitoyl-ACP (n-C16:0ACP) + Malonyl-[acyl-carrier protein] -> acyl carrier protein + 3-Oxooctadecanoyl-[acyl-carrier protein] + CO2  (cytoplasm)
   Genes: SAP1_RS14805 or SAP1_RS12450 or SAP1_RS29905 or SAP1_RS18985 or SAP1_RS15360 or SAP1_RS12025 or SAP1_RS14805 or SAP1_RS14810 or SAP1_RS18960 or SAP1_RS12450 or SAP1_RS29905 or SAP1_RS18985 or SAP1_RS12445 or SAP1_RS15360 or SAP1_RS12025 or SAP1_RS00960

163. 3-oxoacyl-[acyl-carrier-protein] reductase (n-C18:0) (3OAR180), EC 1.1.1.100
   H+ + NADPH + 3-Oxooctadecanoyl-[acyl-carrier protein] <-> (R)-3-Hydroxyoctadecanoyl-[acyl-carrier protein] + NADP+  (cytoplasm)
   Genes: SAP1_RS18925 or SAP1_RS36100 or SAP1_RS10165 or SAP1_RS31685 or SAP1_RS33310 or SAP1_RS34140 or SAP1_RS18390 or SAP1_RS31985 or SAP1_RS34650 or SAP1_RS12505 or SAP1_RS18925 or SAP1_RS36100 or SAP1_RS32025 or SAP1_RS10165 or SAP1_RS13080 or SAP1_RS33310 or SAP1_RS34140 or SAP1_RS30350 or SAP1_RS12505 or SAP1_RS33175 or SAP1_RS37075 or SAP1_RS05195 or SAP1_RS10165